Tryptophan metabolism in an organism or community that the file does not name
Subsystem of 1496.3136.PATRIC.KEGGprot.bhi (csbl/cdifficile_diet_interactions), a genome-scale metabolic model of an organism or community that the file does not name. It holds 10 reactions and 11 genes.
The model file names no subsystems; reactions are grouped by the subsystem or pathway that their identifiers have in BiGG, VMH, KEGG or MetaCyc, so a group may be only a fragment of its pathway.
Gene identifiers with a prefix, such as fbt:D770_25305, appear to be sequence matches in KEGG and can belong to other species.

- Indole-3-acetamide + H2O -> Indoleacetate + NH3 in the cytosol. Indole Acetamide Hydrolase (EC 3.5.1.4), encoded by fbt:D770_25305 or vei:Veis_0353 or lagg:B0E33_10030.
- Indoleacetaldehyde + H2O + NAD <-> NADH + 2 H+ + Indoleacetate in the cytosol. Indole-3-acetaldehyde:NAD+ oxidoreductase (EC 1.2.1.3), encoded by cdc:CD196_2070.
- 3-Indoleacetonitrile + 2 H2O <-> NH3 + Indoleacetate in the cytosol. 3-Indoleacetonitrile aminohydrolase (EC 3.5.5.1), encoded by lrs:PX52LOC_04805 or cdf:CD630_28420.
- 5-Hydroxyindoleacetaldehyde + H2O + NAD <-> 5-Hydroxyindoleacetate + NADH + 2 H+ in the cytosol. 5-Hydroxyindoleacetaldehyde:NAD+ oxidoreductase (EC 1.2.1.3), encoded by cdc:CD196_2070.
- N-Formylkynurenine + H2O <-> L-Kynurenine + Formate + H+ in the cytosol. Arylformamidase (EC 3.5.1.9), encoded by pdc:CDIF630_02175.
- 5-Hydroxy-N-formylkynurenine + H2O <-> 5-Hydroxykynurenine + Formate + H+ in the cytosol. Aryl-formylamine amidohydrolase (EC 3.5.1.9), encoded by pdc:CDIF630_02175.
- Formylanthranilate + H2O <-> Formate + H+ + Anthranilate in the cytosol. N-Formylanthranilate amidohydrolase (EC 3.5.1.9), encoded by pdc:CDIF630_02175.
- o-Aminomuconate + H2O -> 4-Oxalocrotonate + NH3 in the cytosol. 2-Aminomuconate Aminohydrolase (EC 3.5.99.5), encoded by sufl:FIL70_14010 or mau:Micau_4936.
- 2 3-Hydroxyanthranilate + 4 O2 -> 2 O2- + Cinnavalininate + 2 H2O2 + 2 H+ in the cytosol. Hydorogen-peroxide:hydrogen-peroxide oxidoreductase (EC 1.11.1.21, 1.11.1.6), encoded by rsa:RSal33209_0845.
- Serotonin + Acetyl-CoA -> N-Acetylserotonin + CoA + H+ in the cytosol. Acetyl-CoA:aralkylamine N-acetyltransferase (EC 2.3.1.87), encoded by pprf:DPRO_3122.